filtered-Reactions.tbl (DriesClose/Validation-PaRMMoSaHN): tetrahydrofolate biosynthesis
Organism: an organism or community that the file does not name
6 reactions and 2 genes.

reaction | equation | compartment | EC | gene rule | PMID
5,6,7,8-Tetrahydrofolate:NAD+ oxidoreductase | NAD + Tetrahydrofolate <=> H+ + NADH + Dihydrofolate | cytosol | 1.5.1.3, 1.5.1.4 | BPNJPA_03060 or BPNJPA_06420 | -
5,6,7,8-Tetrahydrofolate:NADP+ oxidoreductase | NADP + Tetrahydrofolate <=> H+ + NADPH + Dihydrofolate | cytosol | 1.5.1.3, 1.5.1.4 | BPNJPA_03060 or BPNJPA_06420 | -
Dihydrofolate:NAD+ oxidoreductase | NAD + Dihydrofolate <=> H+ + NADH + Folate | cytosol | 1.5.1.3, 1.5.1.4 | BPNJPA_03060 or BPNJPA_06420 | -
Dihydrofolate:NADP+ oxidoreductase | H+ + NADPH + Folate => NADP + Dihydrofolate | cytosol | 1.5.1.3, 1.5.1.4 | BPNJPA_03060 or BPNJPA_06420 | -
5,6,7,8-tetrahydrofolate:NADP+ oxidoreductase | 2 H+ + 2 NADPH + Folate => 2 NADP + Tetrahydrofolate | cytosol | 1.5.1.3, 1.5.1.4 | BPNJPA_03060 or BPNJPA_06420 | -
5,6,7,8-Tetrahydrofolate:NAD+ oxidoreductase | 2 H+ + 2 NADH + Folate => 2 NAD + Tetrahydrofolate | cytosol | 1.5.1.3, 1.5.1.4 | BPNJPA_03060 or BPNJPA_06420 | -

Genes: BPNJPA_03060, BPNJPA_06420